One subsystem of Results_151012_glucose_0.25_iMM904_NADcorrected_1127_FTHFLm_YPD_g_m_n_c (tlawrence3/Tasmanian-Devil), a genome-scale metabolic model of Saccharomyces cerevisiae S288C: 4 reactions and 12 genes.
The model file names no subsystems; reactions are grouped by the subsystem or pathway that their identifiers have in BiGG, VMH, KEGG or MetaCyc, so a group may be only a fragment of its pathway.

reaction | equation | compartment | EC | gene rule | PMID
Formate  dehydrogenase  cytosolicmitochondrial | Formate [cytosol] + Ubiquinone_6 [mitochondrion] => CO2 [cytosol] + Ubiquinol_6 [mitochondrion] | several | 1.2.2.1 | - | -
NADH dehydrogenase  mitochondrial | Ubiquinone_6 => Ubiquinol_6 | mitochondrion | 1.6.99.3 | NDI1 [YML120C] or ACP1 [YKL192C] | -
Succinate dehydrogenase  ubiquinone 6   mitochondrial | Ubiquinone_6 <=> Ubiquinol_6 | mitochondrion | 1.3.5.1 | (SDH4 [YDR178W] and SDH3 [YKL141W] and SDH1 [YKL148C] and SDH2 [YLL041C]) or (SDH3 [YKL141W] and SDH1 [YKL148C] and SDH2 [YLL041C] and SHH4 [YLR164W]) or (SDH4 [YDR178W] and SDH1 [YKL148C] and SDH2 [YLL041C] and SHH3 [YMR118C]) or (SDH4 [YDR178W] and SDH9 [YJL045W] and SDH3 [YKL141W] and SDH2 [YLL041C]) | -
Thioredoxin reductase (NADPH) | Oxidized_thioredoxin => Reduced_thioredoxin | cytosol | 1.6.4.5, 1.8.1.9 | (TRR1 [YDR353W] and TRR1 [YDR353W]) or TRX1 [YLR043C] or (TRR1 [YDR353W] and TRX2 [YGR209C]) | -

Genes: NDI1, ACP1, SDH4, SDH3, SDH1, SDH2, SHH4, SHH3, SDH9, TRR1, TRX1, TRX2

Subsystem: Oxidative Phosphorylation